Phosphatidylinositol N-acetylglucosaminyltransferase subunit H (gene PIGH, UniProt Q14442, HMDBP00942, locus 14q24.1); also called PIG-H, Phosphatidylinositol-glycan biosynthesis class H protein (part 1 of 2)

Organism: Homo sapiens
Type: enzyme
Location: Cytoplasm
General function: Involved in phosphatidylinositol N-acetylglucosaminyltr
Specific function: Part of the complex catalyzing the transfer of N-acetylglucosamine from UDP-N-acetylglucosamine to phosphatidylinositol, the first step of GPI biosynthesis.
Domains: PIG-H (PF10181)

Reactions
Uridine diphosphate-N-acetylglucosamine + 1-phosphatidyl-1D-myo-inositol = Uridine 5'-diphosphate + 6-(N-acetyl-alpha-D-glucosaminyl)-1-phosphatidyl-1D-myo-inositol (experimental data)

Pathways
Glycosylphosphatidylinositol (GPI)-anchor biosynthesis (map00563); glycosylphosphatidylinositol-anchor biosynthesis

Associated metabolites
Phosphatidylinositol-3,4,5-trisphosphate; PI(16:0/16:0); PI(16:0/16:1(9Z)); PI(16:0/16:2(9Z,12Z)); PI(16:0/18:0); PI(16:0/18:1(11Z)); PI(16:0/18:1(9Z)); PI(16:0/18:2(9Z,12Z)); PI(16:0/20:0); PI(16:0/20:2(11Z,14Z)); PI(16:0/20:3(5Z,8Z,11Z)); PI(16:0/20:3(8Z,11Z,14Z)); PI(16:0/20:4(5Z,8Z,11Z,14Z)); PI(16:0/20:4(8Z,11Z,14Z,17Z)); PI(16:0/22:2(13Z,16Z)); PI(16:0/22:3(10Z,13Z,16Z)); PI(16:0/22:4(10Z,13Z,16Z,19Z)); PI(16:0/22:4(7Z,10Z,13Z,16Z)); PI(16:0/22:5(4Z,7Z,10Z,13Z,16Z)); PI(16:0/22:5(7Z,10Z,13Z,16Z,19Z)); PI(16:1(9Z)/16:0); PI(16:1(9Z)/16:1(9Z)); PI(16:1(9Z)/18:0); PI(16:1(9Z)/18:1(11Z)); PI(16:1(9Z)/18:1(9Z)); PI(16:2(9Z,12Z)/16:0); PI(16:2(9Z,12Z)/18:0); PI(16:2(9Z,12Z)/22:3(10Z,13Z,16Z)); PI(18:0/16:0); PI(18:0/16:1(9Z)); PI(18:0/16:2(9Z,12Z)); PI(18:0/18:0); PI(18:0/18:2(9Z,12Z)); PI(18:0/18:3(6Z,9Z,12Z)); PI(18:0/18:3(9Z,12Z,15Z)); PI(18:0/20:2(11Z,14Z)); PI(18:0/20:3(5Z,8Z,11Z)); PI(18:0/20:3(8Z,11Z,14Z)); PI(18:0/20:4(5Z,8Z,11Z,14Z)); PI(18:0/20:4(8Z,11Z,14Z,17Z)); PI(18:0/22:4(10Z,13Z,16Z,19Z)); PI(18:0/22:4(7Z,10Z,13Z,16Z)); PI(18:0/22:5(4Z,7Z,10Z,13Z,16Z)); PI(18:0/22:5(7Z,10Z,13Z,16Z,19Z)); PI(18:0/22:6(4Z,7Z,10Z,13Z,16Z,19Z)); PI(18:1(11Z)/16:0); PI(18:1(11Z)/16:1(9Z)); PI(18:1(11Z)/18:1(11Z)); PI(18:1(11Z)/18:1(9Z)); PI(18:1(11Z)/18:2(9Z,12Z)); PI(18:1(11Z)/18:3(6Z,9Z,12Z)); PI(18:1(11Z)/18:3(9Z,12Z,15Z)); PI(18:1(11Z)/20:1(11Z)); PI(18:1(11Z)/20:3(5Z,8Z,11Z)); PI(18:1(11Z)/20:3(8Z,11Z,14Z)); PI(18:1(11Z)/20:4(5Z,8Z,11Z,14Z)); PI(18:1(11Z)/20:4(8Z,11Z,14Z,17Z)); PI(18:1(9Z)/16:0); PI(18:1(9Z)/16:1(9Z)); PI(18:1(9Z)/18:1(11Z)); PI(18:1(9Z)/18:1(9Z)); PI(18:1(9Z)/18:2(9Z,12Z)); PI(18:1(9Z)/18:3(6Z,9Z,12Z)); PI(18:1(9Z)/18:3(9Z,12Z,15Z)); PI(18:1(9Z)/20:1(11Z)); PI(18:1(9Z)/20:3(5Z,8Z,11Z)); PI(18:1(9Z)/20:3(8Z,11Z,14Z)); PI(18:1(9Z)/20:4(5Z,8Z,11Z,14Z)); PI(18:1(9Z)/20:4(8Z,11Z,14Z,17Z)); PI(18:2(9Z,12Z)/16:0); PI(18:2(9Z,12Z)/18:0); PI(18:2(9Z,12Z)/18:1(11Z)); PI(18:2(9Z,12Z)/18:1(9Z)); PI(18:2(9Z,12Z)/18:2(9Z,12Z)); PI(18:2(9Z,12Z)/20:0); PI(18:2(9Z,12Z)/20:1(11Z)); PI(18:2(9Z,12Z)/20:2(11Z,14Z)); PI(18:2(9Z,12Z)/20:3(5Z,8Z,11Z)); PI(18:2(9Z,12Z)/20:3(8Z,11Z,14Z)); PI(18:2(9Z,12Z)/22:2(13Z,16Z)); PI(18:2(9Z,12Z)/22:3(10Z,13Z,16Z)); PI(18:3(6Z,9Z,12Z)/18:0); PI(18:3(6Z,9Z,12Z)/18:1(11Z)); PI(18:3(6Z,9Z,12Z)/18:1(9Z)); PI(18:3(6Z,9Z,12Z)/22:3(10Z,13Z,16Z)); PI(18:3(9Z,12Z,15Z)/18:0); PI(18:3(9Z,12Z,15Z)/18:1(11Z)); PI(18:3(9Z,12Z,15Z)/18:1(9Z)); PI(18:3(9Z,12Z,15Z)/22:3(10Z,13Z,16Z)); PI(20:0/16:0); PI(20:0/18:2(9Z,12Z)); PI(20:0/20:3(8Z,11Z,14Z)); PI(20:0/20:4(5Z,8Z,11Z,14Z)); PI(20:1(11Z)/18:1(11Z)); PI(20:1(11Z)/18:1(9Z)); PI(20:1(11Z)/18:2(9Z,12Z)); PI(20:1(11Z)/20:4(5Z,8Z,11Z,14Z)); PI(20:1(11Z)/20:4(8Z,11Z,14Z,17Z)); PI(20:2(11Z,14Z)/16:0); PI(20:2(11Z,14Z)/18:0); PI(20:2(11Z,14Z)/18:2(9Z,12Z)); PI(20:2(11Z,14Z)/20:2(11Z,14Z)); PI(20:3(5Z,8Z,11Z)/16:0); PI(20:3(5Z,8Z,11Z)/18:0); PI(20:3(5Z,8Z,11Z)/18:1(11Z)); PI(20:3(5Z,8Z,11Z)/18:1(9Z)); PI(20:3(5Z,8Z,11Z)/18:2(9Z,12Z)); PI(20:3(5Z,8Z,11Z)/20:3(5Z,8Z,11Z)); PI(20:3(5Z,8Z,11Z)/20:3(8Z,11Z,14Z)); PI(20:3(8Z,11Z,14Z)/16:0); PI(20:3(8Z,11Z,14Z)/18:0); PI(20:3(8Z,11Z,14Z)/18:1(11Z)); PI(20:3(8Z,11Z,14Z)/18:1(9Z)); PI(20:3(8Z,11Z,14Z)/18:2(9Z,12Z)); PI(20:3(8Z,11Z,14Z)/20:3(5Z,8Z,11Z)); PI(20:3(8Z,11Z,14Z)/20:3(8Z,11Z,14Z)); PI(20:4(5Z,8Z,11Z,14Z)/16:0); PI(20:4(5Z,8Z,11Z,14Z)/18:0); PI(20:4(5Z,8Z,11Z,14Z)/18:1(11Z)); PI(20:4(5Z,8Z,11Z,14Z)/18:1(9Z)); PI(20:4(5Z,8Z,11Z,14Z)/20:0); PI(20:4(5Z,8Z,11Z,14Z)/20:1(11Z)); PI(20:4(8Z,11Z,14Z,17Z)/16:0); PI(20:4(8Z,11Z,14Z,17Z)/18:0); PI(20:4(8Z,11Z,14Z,17Z)/18:1(11Z)); PI(20:4(8Z,11Z,14Z,17Z)/18:1(9Z)); PI(20:4(8Z,11Z,14Z,17Z)/20:0); PI(20:4(8Z,11Z,14Z,17Z)/20:1(11Z)); PI(22:2(13Z,16Z)/16:0); PI(22:2(13Z,16Z)/18:2(9Z,12Z)); PI(22:3(10Z,13Z,16Z)/16:0); PI(22:3(10Z,13Z,16Z)/16:2(9Z,12Z)); PI(22:3(10Z,13Z,16Z)/18:2(9Z,12Z)); PI(22:3(10Z,13Z,16Z)/18:3(6Z,9Z,12Z)); PI(22:3(10Z,13Z,16Z)/18:3(9Z,12Z,15Z)); PI(22:4(10Z,13Z,16Z,19Z)/16:0); PI(22:4(10Z,13Z,16Z,19Z)/18:0); PI(22:4(7Z,10Z,13Z,16Z)/16:0); PI(22:4(7Z,10Z,13Z,16Z)/18:0); PI(22:5(4Z,7Z,10Z,13Z,16Z)/16:0); PI(22:5(4Z,7Z,10Z,13Z,16Z)/18:0); PI(22:5(7Z,10Z,13Z,16Z,19Z)/16:0); PI(22:5(7Z,10Z,13Z,16Z,19Z)/18:0); PI(22:6(4Z,7Z,10Z,13Z,16Z,19Z)/18:0); PIP(16:0/22:4(10Z,13Z,16Z,19Z)); PIP(16:0/18:0); PIP(16:0/18:1(11Z)); PIP[3'](16:0/18:1(9Z)); PIP(16:0/18:2(9Z,12Z)); PIP(16:0/20:1(11Z)); PIP(16:0/20:2(11Z,14Z)); PIP(16:0/20:3(5Z,8Z,11Z)); PIP(16:0/20:3(8Z,11Z,14Z)); PIP(16:0/20:4(5Z,8Z,11Z,14Z)); PIP(16:0/20:4(8Z,11Z,14Z,17Z)); PIP(16:0/22:2(13Z,16Z)); PIP(16:0/22:4(7Z,10Z,13Z,16Z)); PIP(16:0/22:5(4Z,7Z,10Z,13Z,16Z)); PIP(16:0/22:5(7Z,10Z,13Z,16Z,19Z)); PIP(16:1(9Z)/16:1(9Z)); PIP(16:1(9Z)/18:0); PIP(16:1(9Z)/18:1(11Z)); PIP(16:1(9Z)/18:1(9Z)); PIP(16:2(9Z,12Z)/16:0); PIP(16:2(9Z,12Z)/18:0); PIP(16:2(9Z,12Z)/22:3(10Z,13Z,16Z)); PIP(18:0/16:0); PIP(18:0/16:1(9Z)); PIP(18:0/16:2(9Z,12Z)); PIP(18:0/18:1(11Z)); PIP(18:0/18:1(9Z)); PIP(18:0/18:2(9Z,12Z)); PIP(18:0/18:3(6Z,9Z,12Z)); PIP(18:0/18:3(9Z,12Z,15Z)); PIP(18:0/20:3(5Z,8Z,11Z)); PIP(18:0/20:3(8Z,11Z,14Z)); PIP(18:0/20:4(5Z,8Z,11Z,14Z)); PIP(18:0/20:4(8Z,11Z,14Z,17Z)); PIP(18:1(11Z)/16:0); PIP(18:1(11Z)/16:1(9Z)); PIP(18:1(11Z)/18:0); PIP(18:1(11Z)/18:1(11Z)); PIP(18:1(11Z)/18:1(9Z)); PIP(18:1(11Z)/18:2(9Z,12Z)); PIP(18:1(11Z)/18:3(6Z,9Z,12Z)); PIP(18:1(11Z)/20:3(5Z,8Z,11Z)); PIP(18:1(11Z)/20:3(8Z,11Z,14Z)); PIP(18:1(11Z)/20:4(5Z,8Z,11Z,14Z)); PIP(18:1(11Z)/20:4(8Z,11Z,14Z,17Z)); PIP(18:1(15Z)/20:1(11Z)); PIP(18:1(9Z)/16:0); PIP(18:1(9Z)/16:1(9Z)); PIP(18:1(9Z)/18:0); PIP(18:1(9Z)/18:1(11Z)); PIP(18:1(9Z)/18:1(9Z)); PIP(18:1(9Z)/18:2(9Z,12Z)); PIP(18:1(9Z)/20:1(11Z)); PIP(18:1(9Z)/20:3(5Z,8Z,11Z)); PIP(18:1(9Z)/20:3(8Z,11Z,14Z)); PIP(18:1(9Z)/20:4(5Z,8Z,11Z,14Z)); PIP(18:1(9Z)/20:4(8Z,11Z,14Z,17Z)); PIP(18:1(9Z)/18:3(6Z,9Z,12Z)); PIP(18:2(9Z,12Z)/16:0); PIP(18:2(9Z,12Z)/18:0); PIP(18:2(9Z,12Z)/18:1(11Z)); PIP(18:2(9Z,12Z)/18:1(9Z)); PIP(18:2(9Z,12Z)/18:2(9Z,12Z)); PIP(18:2(9Z,12Z)/20:0); PIP(18:2(9Z,12Z)/20:1(11Z)); PIP(18:2(9Z,12Z)/20:2(11Z,14Z)); PIP(18:2(9Z,12Z)/20:3(5Z,8Z,11Z)); PIP(18:2(9Z,12Z)/20:3(8Z,11Z,14Z)); PIP(18:3(6Z,9Z,12Z)/18:0); PIP(18:3(6Z,9Z,12Z)/18:1(11Z)); PIP(18:3(6Z,9Z,12Z)/18:1(9Z)); PIP(18:3(9Z,12Z,15Z)/18:0); PIP(20:0/18:2(9Z,12Z)); PIP(20:1(11Z)/16:0); PIP(20:1(11Z)/18:1(11Z)); PIP(20:1(11Z)/18:1(9Z)); PIP(20:1(11Z)/18:2(9Z,12Z)); PIP(20:2(11Z,14Z)/18:0); PIP(20:2(11Z,14Z)/16:0); PIP(20:2(11Z,14Z)/18:2(9Z,12Z)); PIP(20:3(5Z,8Z,11Z)/16:0); PIP(20:3(5Z,8Z,11Z)/18:0); PIP(20:3(5Z,8Z,11Z)/18:1(11Z)); PIP(20:3(5Z,8Z,11Z)/18:1(9Z)); PIP(20:3(5Z,8Z,11Z)/18:2(9Z,12Z)); PIP(20:3(8Z,11Z,14Z)/16:0); PIP(20:3(8Z,11Z,14Z)/18:0); PIP(20:3(8Z,11Z,14Z)/18:1(11Z)); PIP(20:3(8Z,11Z,14Z)/18:1(9Z)); PIP(20:3(8Z,11Z,14Z)/18:2(9Z,12Z)); PIP(20:4(5Z,8Z,11Z,14Z)/16:0); PIP(20:4(5Z,8Z,11Z,14Z)/18:0); PIP(20:4(5Z,8Z,11Z,14Z)/18:1(11Z)); PIP(20:4(5Z,8Z,11Z,14Z)/18:1(9Z)); PIP(20:4(8Z,11Z,14Z,17Z)/16:0); PIP(20:4(8Z,11Z,14Z,17Z)/18:0); PIP(20:4(8Z,11Z,14Z,17Z)/18:1(11Z)); PIP(20:4(8Z,11Z,14Z,17Z)/18:1(9Z)); PIP(22:2(13Z,16Z)/16:0); PIP(22:3(10Z,13Z,16Z)/16:2(9Z,12Z)); PIP(22:4(10Z,13Z,16Z,19Z)/16:0); PIP(22:4(7Z,10Z,13Z,16Z)/16:0); PIP(22:5(4Z,7Z,10Z,13Z,16Z)/16:0); PIP(22:5(7Z,10Z,13Z,16Z,19Z)/16:0); PIP2(16:0/16:0); PIP2(16:0/16:1(9Z)); PIP2(16:0/16:2(9Z,12Z)); PIP2(16:0/18:0); PIP2(16:0/18:1(11Z)); PIP2(16:0/18:1(9Z)); PIP2(16:0/18:2(9Z,12Z)); PIP2(16:0/20:1(11Z)); PIP2(16:0/20:2(11Z,14Z)); PIP2(16:0/20:3(5Z,8Z,11Z)); PIP2(16:0/20:3(8Z,11Z,14Z)); PIP2(16:0/20:4(5Z,8Z,11Z,14Z)); PIP2(16:0/20:4(8Z,11Z,14Z,17Z)); PIP2(16:0/22:2(13Z,16Z)); PIP2(16:0/22:3(10Z,13Z,16Z)); PIP2(16:0/22:4(10Z,13Z,16Z,19Z)); PIP2(16:0/22:4(7Z,10Z,13Z,16Z)); PIP2(16:0/22:5(4Z,7Z,10Z,13Z,16Z)); PIP2(16:0/22:5(7Z,10Z,13Z,16Z,19Z)); PIP2(16:1(9Z)/16:0); PIP2(16:1(9Z)/16:1(9Z)); PIP2(16:1(9Z)/18:0); PIP2(16:1(9Z)/18:1(11Z)); PIP2(16:1(9Z)/18:1(9Z)); PIP2(16:2(9Z,12Z)/16:0); PIP2(16:2(9Z,12Z)/18:0); PIP2(16:2(9Z,12Z)/22:3(10Z,13Z,16Z)); PIP2(18:0/16:0); PIP2(18:0/16:1(9Z)); PIP2(18:0/16:2(9Z,12Z)); PIP2(18:0/18:1(11Z)); PIP2(18:0/18:1(9Z)); PIP2(18:0/18:2(9Z,12Z)); PIP2(18:0/18:3(6Z,9Z,12Z)); PIP2(18:0/18:3(9Z,12Z,15Z)); PIP2(18:0/20:2(11Z,14Z)); PIP2(18:0/20:3(5Z,8Z,11Z)); PIP2(18:0/20:3(8Z,11Z,14Z)); PIP2(18:0/20:4(5Z,8Z,11Z,14Z)); PIP2(18:0/20:4(8Z,11Z,14Z,17Z)); PIP2(18:1(11Z)/16:0); PIP2(18:1(11Z)/16:1(9Z)); PIP2(18:1(11Z)/18:0); PIP2(18:1(11Z)/18:1(11Z)); PIP2(18:1(11Z)/18:1(9Z)); PIP2(18:1(11Z)/18:2(9Z,12Z)); PIP2(18:1(11Z)/18:3(6Z,9Z,12Z)); PIP2(18:1(11Z)/18:3(9Z,12Z,15Z)); PIP2(18:1(11Z)/20:1(11Z)); PIP2(18:1(11Z)/20:3(5Z,8Z,11Z)); PIP2(18:1(11Z)/20:3(8Z,11Z,14Z)); PIP2(18:1(11Z)/20:4(5Z,8Z,11Z,14Z)); PIP2(18:1(11Z)/20:4(8Z,11Z,14Z,17Z)); PIP2(18:1(9Z)/16:0); PIP2(18:1(9Z)/16:1(9Z)); PIP2(18:1(9Z)/18:0); PIP2(18:1(9Z)/18:1(11Z)); PIP2(18:1(9Z)/18:1(9Z)); PIP2(18:1(9Z)/18:2(9Z,12Z)); PIP2(18:1(9Z)/18:3(6Z,9Z,12Z)); PIP2(18:1(9Z)/18:3(9Z,12Z,15Z)); PIP2(18:1(9Z)/20:1(11Z)); PIP2(18:1(9Z)/20:3(5Z,8Z,11Z)); PIP2(18:1(9Z)/20:3(8Z,11Z,14Z)); PIP2(18:1(9Z)/20:4(5Z,8Z,11Z,14Z)); PIP2(18:1(9Z)/20:4(8Z,11Z,14Z,17Z)); PIP2(18:2(9Z,12Z)/16:0); PIP2(18:2(9Z,12Z)/18:0); PIP2(18:2(9Z,12Z)/18:1(11Z)); PIP2(18:2(9Z,12Z)/18:1(9Z)); PIP2(18:2(9Z,12Z)/18:2(9Z,12Z)); PIP2(18:2(9Z,12Z)/20:0); PIP2(18:2(9Z,12Z)/20:1(11Z)); PIP2(18:2(9Z,12Z)/20:2(11Z,14Z)); PIP2(18:2(9Z,12Z)/20:3(5Z,8Z,11Z)); PIP2(18:2(9Z,12Z)/20:3(8Z,11Z,14Z)); PIP2(18:3(6Z,9Z,12Z)/18:0); PIP2(18:3(6Z,9Z,12Z)/18:1(11Z)); PIP2(18:3(6Z,9Z,12Z)/18:1(9Z)); PIP2(18:3(9Z,12Z,15Z)/18:0); PIP2(18:3(9Z,12Z,15Z)/18:1(11Z)); PIP2(18:3(9Z,12Z,15Z)/18:1(9Z)); PIP2(20:0/18:2(9Z,12Z)); PIP2(20:1(11Z)/16:0); PIP2(20:1(11Z)/18:1(11Z)); PIP2(20:1(11Z)/18:1(9Z)); PIP2(20:1(11Z)/18:2(9Z,12Z)); PIP2(20:2(11Z,14Z)/16:0); PIP2(20:2(11Z,14Z)/18:0); PIP2(20:2(11Z,14Z)/18:2(9Z,12Z)); PIP2(20:3(5Z,8Z,11Z)/16:0); PIP2(20:3(5Z,8Z,11Z)/18:0); PIP2(20:3(5Z,8Z,11Z)/18:1(11Z)); PIP2(20:3(5Z,8Z,11Z)/18:1(9Z)); PIP2(20:3(5Z,8Z,11Z)/18:2(9Z,12Z)); PIP2(20:3(8Z,11Z,14Z)/16:0); PIP2(20:3(8Z,11Z,14Z)/18:0); PIP2(20:3(8Z,11Z,14Z)/18:1(11Z)); PIP2(20:3(8Z,11Z,14Z)/18:1(9Z)); PIP2(20:3(8Z,11Z,14Z)/18:2(9Z,12Z)); PIP2(20:4(5Z,8Z,11Z,14Z)/16:0); PIP2(20:4(5Z,8Z,11Z,14Z)/18:0); PIP2(20:4(5Z,8Z,11Z,14Z)/18:1(11Z)); PIP2(20:4(5Z,8Z,11Z,14Z)/18:1(9Z)); PIP2(20:4(8Z,11Z,14Z,17Z)/16:0); PIP2(20:4(8Z,11Z,14Z,17Z)/18:0); PIP2(20:4(8Z,11Z,14Z,17Z)/18:1(11Z)); PIP2(20:4(8Z,11Z,14Z,17Z)/18:1(9Z)); PIP2(22:2(13Z,16Z)/16:0); PIP2(22:3(10Z,13Z,16Z)/16:0); PIP2(22:3(10Z,13Z,16Z)/16:2(9Z,12Z)); PIP2(22:4(10Z,13Z,16Z,19Z)/16:0); PIP2(22:4(7Z,10Z,13Z,16Z)/16:0); PIP2(22:5(4Z,7Z,10Z,13Z,16Z)/16:0); PIP2(22:5(7Z,10Z,13Z,16Z,19Z)/16:0); PIP3(16:0/16:0); PIP3(16:0/16:1(9Z)); PIP3(16:0/18:1(11Z)); PIP3(16:0/18:1(9Z)); PIP3(18:0/16:1(9Z)); PIP3(18:0/18:1(11Z)); PIP3(18:0/18:1(9Z)); PIP3(18:1(11Z)/18:1(11Z)); PIP3(18:1(11Z)/18:1(9Z)); PIP3(18:1(11Z)/20:3(5Z,8Z,11Z)); PIP3(18:1(11Z)/20:3(8Z,11Z,14Z)); PIP3(18:1(9Z)/18:1(11Z)); PIP3(18:1(9Z)/18:1(9Z)); PIP3(18:1(9Z)/20:3(5Z,8Z,11Z)); PIP3(18:1(9Z)/20:3(8Z,11Z,14Z)); PIP3(18:2(9Z,12Z)/20:1(11Z)); Cer(d18:1/12:0); Cer(d18:1/18:1(9Z)); Cer(d18:1/16:0); Cer(d18:1/18:0); Cer(d18:1/20:0); Cer(d18:1/22:0); Cer(d18:1/24:1(15Z)); Cer(d18:1/26:0); Cer(d18:1/24:0); Cer(d18:1/25:0); Cer(t18:0/16:0); Cer(d18:1/23:0); Cer(d18:0/12:0); Cer(d18:0/14:0); Cer(d18:0/16:0); Cer(d18:0/18:0); Cer(d18:0/18:1(11Z)); Cer(d18:0/18:1(9Z)); Cer(d18:0/20:0); Cer(d18:0/22:0); Cer(d18:0/22:1(13Z)); Cer(d18:0/23:0); Cer(d18:0/24:0); Cer(d18:0/24:1(15Z)); Cer(d18:0/25:0); Cer(d18:0/26:0); Cer(d18:0/26:1(17Z)); Cer(d18:1/14:0); Cer(d18:1/18:1(11Z)); Cer(d18:1/22:1(13Z)); Sphingosine; Sphingosine 1-phosphate; Glucosylsphingosine; Galactosylsphingosine; Phytosphingosine; Phytosphingosine-1-P; Sphinganine; Sphinganine 1-phosphate; 3-Dehydrosphinganine; 3-O-Sulfogalactosylceramide (d18:1/24:0); Galabiosylceramide (d18:1/9Z-18:1); Galabiosylceramide (d18:1/16:0); Galabiosylceramide (d18:1/18:0); Galabiosylceramide (d18:1/20:0); Galabiosylceramide (d18:1/22:0); Galabiosylceramide (d18:1/24:1(15Z)); Galabiosylceramide (d18:1/26:1(17Z)); Galabiosylceramide (d18:1/26:0); Galabiosylceramide (d18:1/24:0); Galabiosylceramide (d18:1/25:0); LacCer(d18:1/12:0); LacCer(d18:1/24:1(15Z)); LacCer(d18:1/26:1(17Z)); LacCer(d18:1/26:0); LacCer(d18:1/25:0); Trihexosylceramide (d18:1/12:0); Trihexosylceramide (d18:1/9Z-18:1); Trihexosylceramide (d18:1/16:0); Trihexosylceramide (d18:1/18:0); Trihexosylceramide (d18:1/20:0); Trihexosylceramide (d18:1/22:0); Trihexosylceramide (d18:1/24:1(15Z)); Trihexosylceramide (d18:1/26:1(17Z)); Trihexosylceramide (d18:1/24:0); Trihexosylceramide (d18:1/25:0); Tetrahexosylceramide (d18:1/12:0); Tetrahexosylceramide (d18:1/9Z-18:1); Tetrahexosylceramide (d18:1/16:0); Tetrahexosylceramide (d18:1/18:0); Tetrahexosylceramide (d18:1/20:0); Tetrahexosylceramide (d18:1/22:0); Tetrahexosylceramide (d18:1/24:1(15Z)); Tetrahexosylceramide (d18:1/26:1(17Z)); Tetrahexosylceramide (d18:1/26:0); Tetrahexosylceramide (d18:1/24:0); Tetrahexosylceramide (d18:1/25:0); GlcCer(d18:1/12:0); GlcCer(d18:1/9Z-18:1); GlcCer(d18:1/16:0); GlcCer(d18:1/18:0); GlcCer(d18:1/20:0); GlcCer(d18:1/22:0); GlcCer(d18:1/24:1(15Z)); GlcCer(d18:1/26:1(17Z)); GlcCer(d18:1/26:0); GlcCer(d18:1/24:0); GlcCer(d18:1/25:0); LacCer(d18:1/16:0); Dihydroceramide; Galactosylceramide (d18:1/16:0); Galactosylceramide (d18:1/18:0); Galactosylceramide (d18:1/20:0); Galactosylceramide (d18:1/22:0); Galactosylceramide (d18:1/24:1(15Z)); Galactosylceramide (d18:1/26:1(17Z)); Galactosylceramide (d18:1/18:1(9Z)); LacCer(d18:1/18:0); Lactosyceramide (d18:1/18:1(9Z)); LacCer(d18:1/22:0); LacCer(d18:1/24:0); Inositol-P-ceramide